Cofactor and Prosthetic Group Biosynthesis in an organism or community that the file does not name
Subsystem of CLasFL17_M13 (cristalzucsd/Liberibacter), a genome-scale metabolic model of an organism or community that the file does not name. It holds 27 reactions and 19 genes.

- D-Alanine + Pyridoxal 5'-phosphate => Pyruvate + Pyridoxamine 5'-phosphate in the unknownCompartment1. D-alanine transaminase, encoded by VBICanLib130745_0253.
- S-Adenosyl-L-methionine + 2-Demethylmenaquinol 8 => H+ + S-Adenosyl-L-homocysteine + Menaquinol 8 in the unknownCompartment1. S-adenosylmethione:2-demthylmenaquinole methyltransferase (menaquinone 8) (EC 2.1.1.163), encoded by VBICanLib130745_0624.
- ATP + Ammonium + 7-deaza-7-carboxyguanine => H+ + ADP + H2O + Phosphate + 7-cyano-7-carbaguanine in the unknownCompartment1. 7-cyano-7-carbaguanine synthase (EC 6.3.4.20), encoded by VBICanLib130745_0980.
- H2O + 2-Amino-4-hydroxy-6-(erythro-1,2,3-trihydroxypropyl)dihydropteridine triphosphate => H+ + Acetaldehyde + Inorganic triphosphate + 6-carboxy-5,6,7,8-tetrahydropterin in the unknownCompartment1. 6-carboxy-5,6,7,8-tetrahydropterin synthase (EC 4.1.2.50), encoded by VBICanLib130745_0981.
- H+ + Octanoyl-ACP (n-C8:0ACP) => Acyl carrier protein + Octanoate (protein bound) in the unknownCompartment1. Lipoyl(octanoyl) transferase, encoded by VBICanLib130745_0063.
- H+ + Nicotinamide adenine dinucleotide + 2 S-Adenosyl-L-methionine + Octanoate (protein bound) + [4Fe-4S] iron-sulfur cluster => Nicotinamide adenine dinucleotide - reduced + 2 L-Methionine + 2 5'-Deoxyadenosine + 2 Fe2+ + [2Fe-2S] iron-sulfur cluster + Lipoate (protein bound) in the unknownCompartment1. Lipoate synthase, encoded by VBICanLib130745_0568.
- S-Adenosyl-L-methionine + [2Fe-2S] iron-sulfur cluster + Dethiobiotin => H+ + L-Methionine + 5'-Deoxyadenosine + [2Fe-1S] desulfurated iron-sulfur cluster + Biotin in the unknownCompartment1. Biotin synthase, encoded by VBICanLib130745_0403.
- ATP + H2O + [2Fe-1S] desulfurated iron-sulfur cluster + SufSE with bound sulfur + SufBCD scaffold complex => 5 H+ + ADP + Phosphate + SufBCD with bound [2Fe-2S] cluster + SufSE sulfur acceptor complex in the unknownCompartment1. SUF [2Fe-2S] regeneration, encoded by VBICanLib130745_0945 and VBICanLib130745_1012 and VBICanLib130745_1011 and VBICanLib130745_1010.
- ATP + H2O + Flavin adenine dinucleotide reduced + 2 Fe2+ + SufBCD with bound [2Fe-2S] cluster + 2 SufSE with bound sulfur => 7 H+ + ADP + Phosphate + Flavin adenine dinucleotide oxidized + 2 SufSE sulfur acceptor complex + SufBCD with two bound [2Fe-2S] clusters in the unknownCompartment1. SUF [2Fe-2S] Synthesis II, encoded by VBICanLib130745_0945 and VBICanLib130745_1012 and VBICanLib130745_1011 and VBICanLib130745_1010.
- 2 H+ + Flavin adenine dinucleotide reduced + SufBCD with two bound [2Fe-2S] clusters => Flavin adenine dinucleotide oxidized + SufBCD with bound [4Fe-4S] cluster in the unknownCompartment1. SUF [4Fe-4S] Reduction, encoded by VBICanLib130745_0945 and VBICanLib130745_1012 and VBICanLib130745_1011 and VBICanLib130745_1010.
- 4 H+ + SufBCD with bound [4Fe-4S] cluster => [4Fe-4S] iron-sulfur cluster + SufBCD scaffold complex in the unknownCompartment1. SUF [4Fe-4S] Transfer, encoded by VBICanLib130745_0945 and VBICanLib130745_1012 and VBICanLib130745_1011 and VBICanLib130745_1010.
- ATP + H2O + Flavin adenine dinucleotide reduced + 2 Fe2+ + 2 SufSE with bound sulfur + SufBCD scaffold complex => 7 H+ + ADP + Phosphate + Flavin adenine dinucleotide oxidized + SufBCD with bound [2Fe-2S] cluster + 2 SufSE sulfur acceptor complex in the unknownCompartment1. SUF [2Fe-2S] Synthesis, encoded by VBICanLib130745_0945 and VBICanLib130745_1012 and VBICanLib130745_1011 and VBICanLib130745_1010.
- 4 H+ + SufBCD with bound [2Fe-2S] cluster => [2Fe-2S] iron-sulfur cluster + SufBCD scaffold complex in the unknownCompartment1. SUF [2Fe-2S] Transfer, encoded by VBICanLib130745_0945 and VBICanLib130745_1012 and VBICanLib130745_1011 and VBICanLib130745_1010.
- L-Cysteine + SufSE sulfur acceptor complex => L-Alanine + SufSE with bound sulfur in the unknownCompartment1. SUF Cysteine desulfuration, encoded by VBICanLib130745_1012.
- L-Alanine + Pyridoxal 5'-phosphate => Pyruvate + Pyridoxamine 5'-phosphate in the unknownCompartment1. Alanine transaminase, encoded by VBICanLib130745_0253.
- 5 Isopentenyl diphosphate + Farnesyl diphosphate => 5 Diphosphate + All-trans-Octaprenyl diphosphate in the unknownCompartment1. Octaprenyl pyrophosphate synthase (EC 2.5.1.90), encoded by VBICanLib130745_0490.
- H+ + Malonyl-[acyl-carrier protein] + Malonyl-CoA methyl ester => CO2 + Coenzyme A + 3-Oxo-glutaryl-[acyl-carrier protein] methyl ester in the unknownCompartment1. 3-Oxo-glutaryl-[ACP] methyl ester synthase, encoded by VBICanLib130745_0753.
- Nicotinamide adenine dinucleotide phosphate - reduced + H+ + 3-Oxo-glutaryl-[acyl-carrier protein] methyl ester => Nicotinamide adenine dinucleotide phosphate + 3-Hydroxyglutaryl-[acyl-carrier protein] methyl ester in the unknownCompartment1. 3-Oxo-glutaryl-[ACP] methyl ester reductase, encoded by VBICanLib130745_0718.
- 3-Hydroxyglutaryl-[acyl-carrier protein] methyl ester => H2O + Enoylglutaryl-[acyl-carrier protein] methyl ester in the unknownCompartment1. 3-Oxo-glutaryl-[ACP] methyl ester dehydratase (EC 4.2.1.59), encoded by VBICanLib130745_0471.
- Nicotinamide adenine dinucleotide phosphate - reduced + H+ + Enoylglutaryl-[acyl-carrier protein] methyl ester => Nicotinamide adenine dinucleotide phosphate + Glutaryl-[acyl-carrier protein] methyl ester in the unknownCompartment1. Enoylglutaryl-[ACP] methyl ester reductase (EC 1.3.1.10), encoded by VBICanLib130745_0379 or VBICanLib130745_1123.
- H+ + Malonyl-[acyl-carrier protein] + Glutaryl-[acyl-carrier protein] methyl ester => CO2 + Acyl carrier protein + 3-Oxo-pimeloyl-[acyl-carrier protein] methyl ester in the unknownCompartment1. 3-Oxo-pimeloyl-[ACP] methyl ester synthase, encoded by VBICanLib130745_0378.
- Nicotinamide adenine dinucleotide phosphate - reduced + H+ + 3-Oxo-pimeloyl-[acyl-carrier protein] methyl ester => Nicotinamide adenine dinucleotide phosphate + 3-Hydroxypimeloyl-[acyl-carrier protein] methyl ester in the unknownCompartment1. 3-Oxo-pimeloyl-[ACP] methyl ester reductase, encoded by VBICanLib130745_0718.
- 3-Hydroxypimeloyl-[acyl-carrier protein] methyl ester => H2O + Enoylpimeloyl-[acyl-carrier protein] methyl ester in the unknownCompartment1. 3-Oxo-pimeloyl-[ACP] methyl ester dehydratase (EC 4.2.1.59), encoded by VBICanLib130745_0471.
- Nicotinamide adenine dinucleotide phosphate - reduced + H+ + Enoylpimeloyl-[acyl-carrier protein] methyl ester => Nicotinamide adenine dinucleotide phosphate + Pimeloyl-[acyl-carrier protein] methyl ester in the unknownCompartment1. Enoylpimeloyl-[ACP] methyl ester reductase (EC 1.3.1.10), encoded by VBICanLib130745_0379 or VBICanLib130745_1123.
- S-Adenosyl-L-methionine + 2-Octaprenyl-6-methoxy-1,4-benzoquinol => H+ + S-Adenosyl-L-homocysteine + 2-Octaprenyl-3-methyl-6-methoxy- 1,4-benzoquinol in the unknownCompartment1. 2-Octaprenyl-6-methoxy-benzoquinol methylase (EC 2.1.1.201), encoded by VBICanLib130745_0490.
- CTP + L-Cysteine + D-4'-Phosphopantothenate => H+ + Diphosphate + CMP + N-((R)-4-Phosphopantothenoyl)-L-cysteine in the unknownCompartment1. Phosphopantothenate-cysteine ligase (EC 6.3.2.5), encoded by VBICanLib130745_0626.
- S-Adenosyl-L-methionine + Dethiobiotin + Sulfur => H+ + L-Methionine + 5'-Deoxyadenosine + Biotin in the unknownCompartment1. Biotin synthase (EC 2.8.1.6), encoded by VBICanLib130745_0403.